Path2Models BMID000000141839: Arachidonic acid metabolism
Organism: Escherichia coli O6:K15:H31 (strain 536 / UPEC)
4 reactions and 4 genes.
The model assigns no subsystems; reactions are grouped by the KEGG pathway of their KEGG reaction, so a group may be only a fragment of its pathway. Arrows are two-way because the pipeline did not curate directions.

1. Glutathione: 15-HPETE oxidoreductase (MNXR17089_i), EC 1.11.1.9
   15(S)-HPETE(1-) + 2 glutathione ⇌ glutathione disulfide(2-) + H2O + 15(S)-HETE(1-)  (intracellular)
   Genes: ECP_1658

2. Glutathione: 5-HPETE oxidoreductase (MNXR60350_i), EC 1.11.1.9
   2 glutathione + 5(S)-HPTE ⇌ glutathione disulfide(2-) + H2O + 5-hydroxy-6E,8Z,11Z,14Z-icosatetraenoate  (intracellular)
   Genes: ECP_1658

3. Phosphatidylcholine 2-acylhydrolase (MNXR48431_i), EC 3.1.1.4
   arachidonate + 1-acylglycerophosphocholine ⇌ a 1,2-diacyl-sn-glycero-3-phosphocholine + H2O  (intracellular)
   Genes: ECP_4015

4. (5-Glutamyl)-peptide:amino-acid 5-glutamyltransferase (MNXR59551_i), EC 2.3.2.2
   H(+) + an L-amino acid + leukotriene C4 ⇌ 5-L-glutamyl amino acid + leukotriene D4  (intracellular)
   Genes: ECP_3540 or MetaCyc_GIY5_3570_MONOMER

Genes: ECP_1658, ECP_4015, ECP_3540, MetaCyc_GIY5_3570_MONOMER